Butanoate metabolism - Lactococcus lactis subsp. lactis Il1403
KEGG pathway lla00650
Organism: Lactococcus lactis subsp. lactis Il1403 (Prokaryotes > Bacteria > Bacilli > Lactococcus)
The steps and any description are KEGG's general ones. This genome's genes are matched to them by orthology.
Class: Metabolism > Carbohydrate metabolism

## Reactions
* Acetyl-CoA <=> Acetoacetyl-CoA. 2 Acetyl-CoA <=> CoA + Acetoacetyl-CoA (R00238, EC 2.3.1.9). Catalysed by acetyl-CoA C-acetyltransferase: thiL (L11745), fadA (L25946).
* Acetoacetyl-CoA + Acetyl-CoA => (S)-3-Hydroxy-3-methylglutaryl-CoA. (S)-3-Hydroxy-3-methylglutaryl-CoA + CoA <=> Acetyl-CoA + H2O + Acetoacetyl-CoA (R01978, EC 2.3.3.10). Catalysed by hydroxymethylglutaryl-CoA synthase: hmcM (L13187).
* L-Glutamate => 4-Aminobutanoate. L-Glutamate <=> 4-Aminobutanoate + CO2 (R00261, EC 4.1.1.15). Catalysed by glutamate decarboxylase: gadB (L123581).
* Pyruvate => Acetyl-CoA. Acetyl-CoA + Formate <=> CoA + Pyruvate (R00212, EC 2.3.1.54). Catalysed by formate C-acetyltransferase: pfl (L57408).
* Pyruvate => (S)-2-Acetolactate. (S)-2-Acetolactate + CO2 <=> 2 Pyruvate (R00226, EC 2.2.1.6). Catalysed by acetolactate synthase I/II/III large subunit: ilvB (L0078), als (L210); acetolactate synthase I/III small subunit: ilvN (L0079).
* (S)-2-Acetolactate => (R)-Acetoin. (S)-2-Acetolactate <=> (R)-Acetoin + CO2 (R02948, EC 4.1.1.5). Catalysed by acetolactate decarboxylase: aldB (L0321), aldC (L0322).
* (R)-Acetoin <=> (R,R)-Butane-2,3-diol. (R,R)-Butane-2,3-diol + NAD+ <=> (R)-Acetoin + NADH + H+ (R02946, EC 1.1.1.4). Catalysed by (R,R)-butanediol dehydrogenase / meso-butanediol dehydrogenase / diacetyl reductase: butB (L117145); meso-butanediol dehydrogenase / (S,S)-butanediol dehydrogenase / diacetyl reductase: butA (L118271).
* Diacetyl => (R)-Acetoin. (R)-Acetoin + NAD+ <=> Diacetyl + NADH + H+ (R02855, EC 1.1.1.303). Catalysed by (R,R)-butanediol dehydrogenase / meso-butanediol dehydrogenase / diacetyl reductase: butB; meso-butanediol dehydrogenase / (S,S)-butanediol dehydrogenase / diacetyl reductase: butA.
* Diacetyl => (S)-Acetoin. Diacetyl + NADH + H+ <=> (S)-Acetoin + NAD+ (R09078, EC 1.1.1.304). Catalysed by meso-butanediol dehydrogenase / (S,S)-butanediol dehydrogenase / diacetyl reductase: butA.
* (S)-Acetoin <=> (S,S)-Butane-2,3-diol. (S,S)-Butane-2,3-diol + NAD+ <=> (S)-Acetoin + NADH + H+ (R03707, EC 1.1.1.76). Catalysed by meso-butanediol dehydrogenase / (S,S)-butanediol dehydrogenase / diacetyl reductase: butA.
* Pyruvate => Acetyl-CoA. 2 Reduced ferredoxin + Acetyl-CoA + CO2 + 2 H+ <=> 2 Oxidized ferredoxin + Pyruvate + CoA (R01196, EC 1.2.7.1). Catalysed by pyruvate-ferredoxin/flavodoxin oxidoreductase: nifJ (L29321).
* Butanal => Butanoyl-CoA. Butanal + CoA + NAD+ <=> Butanoyl-CoA + NADH + H+ (R01172, EC 1.2.1.10). Catalysed by acetaldehyde dehydrogenase / alcohol dehydrogenase: adhE (L13145).
* meso-2,3-Butanediol <=> (S)-Acetoin. meso-2,3-Butanediol + NAD+ <=> (S)-Acetoin + NADH + H+ (R10504, EC 1.1.1.-). Catalysed by (R,R)-butanediol dehydrogenase / meso-butanediol dehydrogenase / diacetyl reductase: butB.
* meso-2,3-Butanediol <=> (R)-Acetoin. meso-2,3-Butanediol + NAD+ <=> (R)-Acetoin + NADH + H+ (R10505, EC 1.1.1.-). Catalysed by meso-butanediol dehydrogenase / (S,S)-butanediol dehydrogenase / diacetyl reductase: butA.
